One subsystem of Path2Models BMID000000142724, a genome-scale metabolic model of Riemerella anatipestifer (strain ATCC 11845 / DSM 15868 / JCM 9532 / NCTC 11014): 42 reactions and 16 genes.
The model assigns no subsystems; reactions are grouped by the KEGG pathway of their KEGG reaction, so a group may be only a fragment of its pathway. Arrows are two-way because the pipeline did not curate directions.

reaction | equation | compartment | EC | gene rule | PMID
Hexadecanoyl-[acyl-carrier protein]:malonyl-CoA C-acyltransferase(decarboxylating, oxoacyl- and enoyl-reducing) | H(+) + NADH(2-) + trans-Hexadec-2-enoyl-[acp] <-> NAD(+) + palmitoyl-[acyl-carrier protein] | intracellular | 1.3.1.9, 2.3.1.86 | RA0C_1035 or RA0C_0263 | -
R07762 | CO(2) + 3-Oxostearoyl-[acp] + holo-[acyl-carrier protein] <-> carboxyacetyl-[acyl-carrier protein] + palmitoyl-[acyl-carrier protein] | intracellular | 2.3.1.179, 2.3.1.199, 2.3.1.41 | RA0C_1242 | -
Hexadecanoyl-[acyl-carrier protein:malonyl-CoA C-acyltransferase(decarboxylating, oxoacyl- and enoyl-reducing and thioester-hydrolysing) | H(+) + trans-Hexadec-2-enoyl-[acp] + NADPH <-> NADP(+) + palmitoyl-[acyl-carrier protein] | intracellular | 1.3.1.10, 2.3.1.85 | RA0C_0263 or RA0C_1035 | -
R07763 | H(+) + 3-Oxostearoyl-[acp] + NADPH <-> 3-Hydroxyoctadecanoyl-[acp] + NADP(+) | intracellular | 1.1.1.100 | RA0C_1432 | -
(3R)-3-Hydroxypalmitoyl-[acyl-carrier-protein]:NADP+ oxidoreductase | H(+) + 3-oxopalmitoyl-[acyl-carrier protein] + NADPH <-> (3R)-3-Hydroxypalmitoyl-[acyl-carrier protein] + NADP(+) | intracellular | 1.1.1.100, 2.3.1.85, 2.3.1.86 | RA0C_1432 | -
(3R)-3-Hydroxypalmitoyl-[acyl-carrier-protein] hydro-lyase | H2O + trans-Hexadec-2-enoyl-[acp] <-> (3R)-3-Hydroxypalmitoyl-[acyl-carrier protein] | intracellular | 2.3.1.85, 2.3.1.86, 4.2.1.59, 4.2.1.61 | RA0C_0848 | -
(3R)-3-Hydroxytetradecanoyl-[acyl-carrier-protein]:NADP+ oxidoreductase | H(+) + 3-Oxotetradecanoyl-[acp] + NADPH <-> (3R)-3-Hydroxytetradecanoyl-[acyl-carrier protein] + NADP(+) | intracellular | 1.1.1.100, 2.3.1.85, 2.3.1.86 | RA0C_1432 | -
(3R)-3-Hydroxypalmitoyl-[acyl-carrier-protein] hydro-lyase | H2O + trans-Tetradec-2-enoyl-[acp] <-> (3R)-3-Hydroxytetradecanoyl-[acyl-carrier protein] | intracellular | 2.3.1.85, 2.3.1.86, 4.2.1.59, 4.2.1.61 | RA0C_0848 | -
(3R)-3-Hydroxydodecanoyl-[acyl-carrier-protein]:NADP+ oxidoreductase | H(+) + 3-Oxododecanoyl-[acp] + NADPH <-> (R)-3-Hydroxydodecanoyl-[acp] + NADP(+) | intracellular | 1.1.1.100, 2.3.1.85, 2.3.1.86 | RA0C_1432 | -
(3R)-3-Hydroxybutanoyl-[acyl-carrier-protein] hydro-lyase | H2O + trans-Dodec-2-enoyl-[acp] <-> (R)-3-Hydroxydodecanoyl-[acp] | intracellular | 2.3.1.85, 2.3.1.86, 4.2.1.58, 4.2.1.59, 4.2.1.60, 4.2.1.61 | RA0C_0848 | -
(3R)-3-Hydroxydecanoyl-[acyl-carrier-protein]:NADP+ oxidoreductase | H(+) + 3-Oxodecanoyl-[acp] + NADPH <-> (3R)-3-Hydroxydecanoyl-[acyl-carrier protein] + NADP(+) | intracellular | 1.1.1.100, 2.3.1.85, 2.3.1.86 | RA0C_1432 | -
(3R)-3-Hydroxybutanoyl-[acyl-carrier-protein] hydro-lyase | H2O + trans-Dec-2-enoyl-[acp] <-> (3R)-3-Hydroxydecanoyl-[acyl-carrier protein] | intracellular | 2.3.1.85, 2.3.1.86, 4.2.1.58, 4.2.1.59, 4.2.1.60, 4.2.1.61 | RA0C_0848 | -
(3R)-3-Hydroxyoctanoyl-[acyl-carrier-protein]:NADP+ oxidoreductase | H(+) + 3-Oxooctanoyl-[acp] + NADPH <-> (3R)-3-Hydroxyoctanoyl-[acyl-carrier protein] + NADP(+) | intracellular | 1.1.1.100, 2.3.1.85, 2.3.1.86 | RA0C_1432 | -
(3R)-3-Hydroxybutanoyl-[acyl-carrier-protein] hydro-lyase | H2O + trans-Oct-2-enoyl-[acp] <-> (3R)-3-Hydroxyoctanoyl-[acyl-carrier protein] | intracellular | 2.3.1.85, 2.3.1.86, 4.2.1.58, 4.2.1.59, 4.2.1.61 | RA0C_0848 | -
(3R)-3-Hydroxyhexanoyl-[acyl-carrier-protein]:NADP+ oxidoreductase | H(+) + 3-Oxohexanoyl-[acp] + NADPH <-> (R)-3-Hydroxyhexanoyl-[acp] + NADP(+) | intracellular | 1.1.1.100, 2.3.1.85, 2.3.1.86 | RA0C_1432 | -
(3R)-3-Hydroxybutanoyl-[acyl-carrier-protein] hydro-lyase | H2O + trans-Hex-2-enoyl-[acp] <-> (R)-3-Hydroxyhexanoyl-[acp] | intracellular | 2.3.1.85, 2.3.1.86, 4.2.1.58, 4.2.1.59 | RA0C_0848 | -
(3R)-3-Hydroxybutanoyl-[acyl-carrier protein]:NADP+ oxidoreductase | H(+) + acetoacetyl-[acyl-carrier protein] + NADPH <-> NADP(+) + (3R)-3-Hydroxybutanoyl-[acyl-carrier protein] | intracellular | 1.1.1.100, 2.3.1.85, 2.3.1.86 | RA0C_1432 | -
(3R)-3-Hydroxybutanoyl-[acyl-carrier-protein] hydro-lyase | H2O + But-2-enoyl-[acyl-carrier protein] <-> (3R)-3-Hydroxybutanoyl-[acyl-carrier protein] | intracellular | 4.2.1.58, 4.2.1.59 | RA0C_0848 | -
Tetradecanoyl-[acyl-carrier protein]:malonyl-CoA C-acyltransferase(decarboxylating, oxoacyl- and enoyl-reducing and thioester-hydrolysing) | H(+) + trans-Tetradec-2-enoyl-[acp] + NADPH <-> NADP(+) + myristoyl-[acyl-carrier protein] | intracellular | 1.3.1.10, 2.3.1.85 | RA0C_0263 or RA0C_1035 | -
Tetradecanoyl-[acyl-carrier protein]:malonyl-CoA C-acyltransferase(decarboxylating, oxoacyl- and enoyl-reducing) | H(+) + NADH(2-) + trans-Tetradec-2-enoyl-[acp] <-> myristoyl-[acyl-carrier protein] + NAD(+) | intracellular | 1.3.1.9, 2.3.1.86 | RA0C_1035 or RA0C_0263 | -
Tetradecanoyl-[acyl-carrier protein]:malonyl-[acyl-carrier-protein] C-acyltransferase (decarboxylating) | CO(2) + 3-oxopalmitoyl-[acyl-carrier protein] + holo-[acyl-carrier protein] <-> carboxyacetyl-[acyl-carrier protein] + myristoyl-[acyl-carrier protein] | intracellular | 2.3.1.179, 2.3.1.180, 2.3.1.41, 2.3.1.85, 2.3.1.86 | RA0C_1242 | -
Acyl-[acyl-carrier-protein]:malonyl-[acyl-carrier-protein] C-acyltransferase (decarboxylating) | acetyl-[acyl-carrier protein] + carboxyacetyl-[acyl-carrier protein] <-> acetoacetyl-[acyl-carrier protein] + CO(2) + holo-[acyl-carrier protein] | intracellular | 2.3.1.179, 2.3.1.180, 2.3.1.41, 2.3.1.85, 2.3.1.86 | RA0C_0257 or RA0C_0396 or RA0C_0397 or RA0C_0981 or RA0C_1242 | -
acetyl-CoA:[acyl-carrier-protein] S-acetyltransferase | CoA + acetyl-[acyl-carrier protein] <-> acetyl-CoA(4-) + holo-[acyl-carrier protein] | intracellular | 2.3.1.179, 2.3.1.180, 2.3.1.38, 2.3.1.41, 2.3.1.85, 2.3.1.86 | RA0C_0257 or RA0C_0396 or RA0C_0397 or RA0C_0981 | -
dodecanoyl-[acyl-carrier-protein]:malonyl-[acyl-carrier-protein] C-acyltransferase (decarboxylating) | CO(2) + 3-Oxotetradecanoyl-[acp] + holo-[acyl-carrier protein] <-> carboxyacetyl-[acyl-carrier protein] + a dodecanoyl-[acp] | intracellular | 2.3.1.179, 2.3.1.180, 2.3.1.41, 2.3.1.85, 2.3.1.86 | RA0C_1242 | -
Dodecanoyl-[acyl-carrier protein]:malonyl-CoA C-acyltransferase(decarboxylating, oxoacyl- and enoyl-reducing) | H(+) + NADH(2-) + trans-Dodec-2-enoyl-[acp] <-> a dodecanoyl-[acp] + NAD(+) | intracellular | 1.3.1.9, 2.3.1.86 | RA0C_1035 or RA0C_0263 | -
Dodecanoyl-[acyl-carrier protein]: malonyl-CoA C-acyltransferase(decarboxylating, oxoacyl- and enoyl-reducing and thioester-hydrolysing) | H(+) + trans-Dodec-2-enoyl-[acp] + NADPH <-> NADP(+) + a dodecanoyl-[acp] | intracellular | 1.3.1.10, 2.3.1.85 | RA0C_0263 or RA0C_1035 | -
Decanoyl-[acyl-carrier protein]:malonyl-CoA C-acyltransferase(decarboxylating, oxoacyl- and enoyl-reducing and thioester-hydrolysing) | H(+) + trans-Dec-2-enoyl-[acp] + NADPH <-> decanoyl-[acyl-carrier protein] + NADP(+) | intracellular | 1.3.1.10, 2.3.1.85 | RA0C_0263 or RA0C_1035 | -
Decanoyl-[acyl-carrier protein]:malonyl-CoA C-acyltransferase(decarboxylating, oxoacyl- and enoyl-reducing) | H(+) + NADH(2-) + trans-Dec-2-enoyl-[acp] <-> decanoyl-[acyl-carrier protein] + NAD(+) | intracellular | 1.3.1.9, 2.3.1.86 | RA0C_1035 or RA0C_0263 | -
Decanoyl-[acyl-carrier protein]:malonyl-[acyl-carrier-protein] C-acyltransferase (decarboxylating) | CO(2) + 3-Oxododecanoyl-[acp] + holo-[acyl-carrier protein] <-> decanoyl-[acyl-carrier protein] + carboxyacetyl-[acyl-carrier protein] | intracellular | 2.3.1.179, 2.3.1.180, 2.3.1.41, 2.3.1.85, 2.3.1.86 | RA0C_1242 | -
Octanoyl-[acyl-carrier protein]:malonyl-[acyl-carrier-protein] C-acyltransferase (decarboxylating) | CO(2) + 3-Oxodecanoyl-[acp] + holo-[acyl-carrier protein] <-> carboxyacetyl-[acyl-carrier protein] + octanoyl-[acyl-carrier protein] | intracellular | 2.3.1.179, 2.3.1.180, 2.3.1.41, 2.3.1.85, 2.3.1.86 | RA0C_1242 | -
hexanoyl-[acyl-carrier protein]:malonyl-[acyl-carrier-protein] C-acyltransferase (decarboxylating) | CO(2) + 3-Oxooctanoyl-[acp] + holo-[acyl-carrier protein] <-> carboxyacetyl-[acyl-carrier protein] + Hexanoyl-[acp] | intracellular | 2.3.1.179, 2.3.1.180, 2.3.1.41, 2.3.1.85, 2.3.1.86 | RA0C_1242 | -
Hexanoyl-[acyl-carrier protein]:malonyl-CoA C-acyltransferase(decarboxylating, oxoacyl- and enoyl-reducing) | H(+) + NADH(2-) + trans-Hex-2-enoyl-[acp] <-> Hexanoyl-[acp] + NAD(+) | intracellular | 1.3.1.9, 2.3.1.86 | RA0C_1035 or RA0C_0263 | -
Hexanoyl-[acyl-carrier protein]:oxoacyl- and enoyl-reducing and thioester-hydrolysing) | H(+) + trans-Hex-2-enoyl-[acp] + NADPH <-> Hexanoyl-[acp] + NADP(+) | intracellular | 1.3.1.10, 2.3.1.85 | RA0C_0263 or RA0C_1035 | -
Octanoyl-[acyl-carrier protein]:malonyl-CoA C-acyltransferase(decarboxylating, oxoacyl- and enoyl-reducing and thioester-hydrolysing) | H(+) + trans-Oct-2-enoyl-[acp] + NADPH <-> NADP(+) + octanoyl-[acyl-carrier protein] | intracellular | 1.3.1.10, 2.3.1.85 | RA0C_0263 or RA0C_1035 | -
Butyryl-[acyl-carrier protein]:malonyl-CoA C-acyltransferase(decarboxylating, oxoacyl- and enoyl-reducing and thioester-hydrolysing) | H(+) + But-2-enoyl-[acyl-carrier protein] + NADPH <-> Butyryl-[acp] + NADP(+) | intracellular | 1.3.1.10 | RA0C_0263 or RA0C_1035 | -
Butyryl-[acyl-carrier protein]:malonyl-CoA C-acyltransferase(decarboxylating, oxoacyl- and enoyl-reducing) | H(+) + NADH(2-) + But-2-enoyl-[acyl-carrier protein] <-> Butyryl-[acp] + NAD(+) | intracellular | 1.3.1.9, 2.3.1.86 | RA0C_1035 or RA0C_0263 | -
butyryl-[acyl-carrier protein]:malonyl-[acyl-carrier-protein] C-acyltransferase (decarboxylating) | CO(2) + 3-Oxohexanoyl-[acp] + holo-[acyl-carrier protein] <-> carboxyacetyl-[acyl-carrier protein] + Butyryl-[acp] | intracellular | 2.3.1.179, 2.3.1.180, 2.3.1.41, 2.3.1.85, 2.3.1.86 | RA0C_1242 | -
Malonyl-CoA:[acyl-carrier-protein] S-malonyltransferase | CoA + carboxyacetyl-[acyl-carrier protein] <-> malonyl-CoA(5-) + holo-[acyl-carrier protein] | intracellular | 2.3.1.0, 2.3.1.39, 2.3.1.85, 2.3.1.86 | RA0C_1584 | -
Acetyl-CoA:carbon-dioxide ligase (ADP-forming) | H(+) + malonyl-CoA(5-) + ADP + phosphate <-> acetyl-CoA(4-) + ATP + bicarbonate | intracellular | 6.4.1.2 | RA0C_1090 or RA0C_1176 or RA0C_1260 or RA0C_1261 | -
Octanoyl-[acyl-carrier protein]:malonyl-CoA C-acyltransferase(decarboxylating, oxoacyl- and enoyl-reducing) | H(+) + NADH(2-) + trans-Oct-2-enoyl-[acp] <-> NAD(+) + octanoyl-[acyl-carrier protein] | intracellular | 1.3.1.9, 2.3.1.86 | RA0C_1035 or RA0C_0263 | -
R07765 | H(+) + NADH(2-) + (2E)-Octadecenoyl-[acp] <-> Octadecanoyl-[acyl-carrier protein] + NAD(+) | intracellular | 1.3.1.93 | RA0C_0263 or RA0C_1035 | -
Palmitate:CoA ligase (AMP-forming) | diphosphate(3-) + AMP + palmitoyl-CoA <-> palmitate + CoA + ATP | intracellular | 6.2.1.12, 6.2.1.3 | RA0C_0615 or RA0C_0879 | -

Genes: RA0C_1035, RA0C_0263, RA0C_1242, RA0C_1432, RA0C_0257, RA0C_0396, RA0C_0397, RA0C_0981, RA0C_0848, RA0C_1584, RA0C_0615, RA0C_0879, RA0C_1090, RA0C_1176, RA0C_1260, RA0C_1261

Subsystem: Fatty acid biosynthesis